AGORA2 Bacillus cereus VD166: Glyoxylate and dicarboxylate metabolism
Organism: Bacillus cereus VD166
13 reactions and 27 genes.

- 2-Hydroxy-3-oxoadipate + Carbon dioxide <-> 2-Oxoglutarate + glyoxylate + proton in the cytosol. 2-Hydroxy-3-oxoadipate glyoxylate-lyase (carboxylating), encoded by IK9_RS00205 or WP_001059195.1.
- Oxidized ferredoxin + 2 L-glutamate <-> 2-Oxoglutarate + Reduced ferredoxin + L-glutamine in the cytosol. glu-L[c]:ferredoxin oxidoreductase (transaminating) (EC 1.4.7.1), encoded by 1053240.3.1224_5.peg. MetaNetX MNXR35431.
- glyoxylate + Water + Nicotinamide adenine dinucleotide -> 2 proton + Nicotinamide adenine dinucleotide - reduced + oxalate(2-) in the cytosol. Glyoxylate Oxidase, encoded by WP_000028375.1 or IK9_RS17890 or IK9_RS06710 or WP_000716484.1 or WP_000920973.1. MetaNetX MNXR100304.
- Coenzyme A + glyoxylate + Nicotinamide adenine dinucleotide phosphate <-> Nicotinamide adenine dinucleotide phosphate - reduced + oxalyl-CoA in the cytosol. Glyoxylate:NADP+ oxidoreductase (CoA-oxalylating), encoded by WP_000840665.1 or WP_001080055.1.
- Coenzyme A + proton + L-malate <-> Acetyl-CoA + glyoxylate + Water in the cytosol. Glyoxylate synthase, reversible (EC 2.3.3.9), encoded by 1053240.3.3726_44.peg. MetaNetX MNXR3388.
- glyoxylate + proton + Nicotinamide adenine dinucleotide - reduced -> glycolate + Nicotinamide adenine dinucleotide in the cytosol. Glycolate dehydrogenase (NAD) (EC 1.1.1.26), encoded by ((IK9_RS20630 or IK9_RS17210) and (IK9_RS17210 or IK9_RS20630)) or (IK9_RS17210 or IK9_RS20630) or WP_001062858.1. MetaNetX MNXR2759.
- glycolate + O2 -> glyoxylate + Hydrogen peroxide in the cytosol. Glycolate oxidase (EC 1.1.3.15), encoded by WP_000209618.1 or (unknown gene and IK9_RS17835). Rhea 25314; KEGG R00475; MetaNetX MNXR100338.
- glyoxylate + proton + Nicotinamide adenine dinucleotide phosphate - reduced -> glycolate + Nicotinamide adenine dinucleotide phosphate in the cytosol. Glycolate Dehydrogenase (NADP) (EC 1.1.1.79), encoded by (IK9_RS20630 or IK9_RS17210) and (IK9_RS17210 or IK9_RS20630). Rhea 10995; KEGG R00465; MetaNetX MNXR100332.
- (R)-3-hydroxybutanoyl-CoA(4-) + Nicotinamide adenine dinucleotide phosphate <-> Acetoacetyl-CoA + proton + Nicotinamide adenine dinucleotide phosphate - reduced in the cytosol. (R)-3-Hydroxybutanoyl-CoA:NADP+ oxidoreductase, encoded by (WP_000250414.1 or IK9_RS17735) or (IK9_RS17735 or WP_000250414.1). MetaNetX MNXR11014.
- Formate + Nicotinamide adenine dinucleotide -> Carbon dioxide + Nicotinamide adenine dinucleotide - reduced in the cytosol. Formate Dehydrogenase (EC 1.2.1.2), encoded by (IK9_RS06615 or IK9_RS29050) or (IK9_RS29045 or IK9_RS06630). Rhea 15988; KEGG R00519; MetaNetX MNXR99475.
- 2-phosphonatoglycolate(3-) + Water -> glycolate + hydrogenphosphate in the cytosol. Phosphoglycolate Phosphatase (EC 3.1.3.18), encoded by IK9_RS13765 or WP_000278486.1 or IK9_RS09985 or WP_001024236.1. MetaNetX MNXR4193.
- 2-Hydroxy-3-oxopropanoate + proton + Nicotinamide adenine dinucleotide - reduced -> D-glycerate + Nicotinamide adenine dinucleotide in the cytosol. tartronate semialdehyde reductase irreversible, encoded by IK9_RS04310 or IK9_RS04310.
- 2-Hydroxy-3-oxopropanoate + proton + Nicotinamide adenine dinucleotide phosphate - reduced <-> D-glycerate + Nicotinamide adenine dinucleotide phosphate in the cytosol. tartronate semialdehyde reductase, NADP (EC 1.1.1.60), encoded by IK9_RS04310 or IK9_RS04310. MetaNetX MNXR6034.